Pantothenate and CoA biosynthesis in Serratia marcescens WW4
Subsystem of Path2Models BMID000000142269, a genome-scale metabolic model of Serratia marcescens WW4. It holds 20 reactions and 24 genes.
The model assigns no subsystems; reactions are grouped by the KEGG pathway of their KEGG reaction, so a group may be only a fragment of its pathway. Arrows are two-way because the pipeline did not curate directions.

- H(+) + 2 pyruvate <=> CO(2) + 2-acetyllactate in the intracellular. pyruvate:pyruvate acetaldehydetransferase (decarboxylating) (EC 2.2.1.6, 4.1.3.18), encoded by SMWW4_v1c07190 or SMWW4_v1c07200 or SMWW4_v1c07340 or SMWW4_v1c07350 or SMWW4_v1c34020 or SMWW4_v1c35450 or SMWW4_v1c46930 or SMWW4_v1c46940.
- H(+) + 2-acetyllactate + NADPH <=> NADP(+) + 2,3-dihydroxy-3-methylbutanoate in the intracellular. 2,3-Dihydroxy-3-methylbutanoate:NADP+ oxidoreductase (isomerizing) (EC 1.1.1.86), encoded by SMWW4_v1c46850.
- 2,3-dihydroxy-3-methylbutanoate <=> H2O + 3-methyl-2-oxobutanoate in the intracellular. 2,3-Dihydroxy-3-methylbutanoate hydro-lyase (EC 4.2.1.9), encoded by SMWW4_v1c46910.
- 3-methyl-2-oxobutanoate + L-glutamate <=> L-valine zwitterion + 2-oxoglutarate in the intracellular. L-Valine:2-oxoglutarate aminotransferase (EC 2.6.1.42, 2.6.1.6), encoded by SMWW4_v1c46920 or SMWW4_v1c00450 or SMWW4_v1c34190.
- (6R)-5,10-methylenetetrahydrofolate + H2O + 3-methyl-2-oxobutanoate <=> (6S)-5,6,7,8-tetrahydrofolate + 2-dehydropantoate in the intracellular. 5,10-Methylenetetrahydrofolate:3-methyl-2-oxobutanoate hydroxymethyltransferase (EC 2.1.2.11), encoded by SMWW4_v1c41000.
- H(+) + NADPH + 2-dehydropantoate <=> NADP(+) + (R)-pantoate in the intracellular. (R)-Pantoate:NADP+ 2-oxidoreductase (EC 1.1.1.169), encoded by SMWW4_v1c10260.
- H(+) + diphosphate(3-) + AMP + (R)-pantothenate <=> beta-alanine zwitterion + ATP + (R)-pantoate in the intracellular. (R)-Pantoate:beta-alanine ligase (AMP-forming) (EC 6.3.2.1), encoded by SMWW4_v1c41010.
- H(+) + L-aspartate(1-) <=> CO(2) + beta-alanine zwitterion in the intracellular. L-aspartate 1-carboxy-lyase (beta-alanine-forming) (EC 4.1.1.11, 4.1.1.15), encoded by SMWW4_v1c41020.
- H2O + (R)-pantothenate <=> beta-alanine zwitterion + (R)-pantoate in the intracellular. Pantothenate amidohydrolase (EC 3.5.1.22), encoded by SMWW4_v1c41010.
- H(+) + N-[(R)-4-phosphonatopantothenoyl]-L-cysteinate <=> CO(2) + D-pantetheine 4'-phosphate in the intracellular. N-[(R)-4'-Phosphopantothenoyl]-L-cysteine carboxy-lyase (EC 4.1.1.36), encoded by SMWW4_v1c47750.
- H2O + holo-[acyl-carrier protein] <=> apo-[acyl-carrier protein] + D-pantetheine 4'-phosphate in the intracellular. [Acyl-carrier-protein] 4'-pantetheine-phosphohydrolase (EC 3.1.4.14), encoded by SMWW4_v1c10070.
- CoA + apo-[acyl-carrier protein] <=> adenosine 3',5'-bisphosphate + holo-[acyl-carrier protein] in the intracellular. CoA:apo-[acyl-carrier-protein] pantetheinephosphotransferase (EC 2.7.8.-, 2.7.8.7), encoded by SMWW4_v1c37660 or SMWW4_v1c10930.
- H(+) + D-pantetheine 4'-phosphate + ADP <=> pantetheine + ATP in the intracellular. ATP:pantothenate 4'-phosphotransferase (EC 2.7.1.33, 2.7.1.34), encoded by SMWW4_v1c02710.
- H(+) + ATP + D-pantetheine 4'-phosphate <=> diphosphate(3-) + 3'-dephospho-CoA(2-) in the intracellular. ATP:pantetheine-4'-phosphate adenylyltransferase (EC 2.7.7.3), encoded by SMWW4_v1c47700.
- H(+) + CoA + ADP <=> ATP + 3'-dephospho-CoA(2-) in the intracellular. ATP:dephospho-CoA 3'-phosphotransferase (EC 2.7.1.24), encoded by SMWW4_v1c07600.
- H2O + 3'-dephospho-CoA(2-) <=> 2 H(+) + AMP + D-pantetheine 4'-phosphate in the intracellular. Dephospho-CoA nucleotidohydrolase (EC 3.6.1.9), encoded by SMWW4_v1c47700.
- H(+) + diphosphate(3-) + AMP + N-[(R)-4-phosphonatopantothenoyl]-L-cysteinate <=> ATP + (R)-4'-phosphopantothenate + L-cysteine zwitterion in the intracellular. (R)-4'-Phosphopantothenate:L-cysteine ligase (EC 6.3.2.5), encoded by SMWW4_v1c47750.
- (R)-4'-phosphopantothenate + L-cysteine zwitterion + CTP(3-) <=> H(+) + diphosphate(3-) + CMP + N-[(R)-4-phosphonatopantothenoyl]-L-cysteinate in the intracellular. (R)-4'-Phosphopantothenate:L-cysteine ligase (EC 6.3.2.5), encoded by SMWW4_v1c47750.
- H(+) + N-[(R)-4-phosphonatopantothenoyl]-L-cysteinate + ADP <=> ATP + N-[(R)-pantothenoyl]-L-cysteinate in the intracellular. ATP:pantothenate 4'-phosphotransferase (EC 2.7.1.33), encoded by SMWW4_v1c02710.
- H(+) + (R)-4'-phosphopantothenate + ADP <=> ATP + (R)-pantothenate in the intracellular. ATP:pantothenate 4'-phosphotransferase (EC 2.7.1.33), encoded by SMWW4_v1c02710.

Genes: SMWW4_v1c46920, SMWW4_v1c00450, SMWW4_v1c34190, SMWW4_v1c46910, SMWW4_v1c07190, SMWW4_v1c07200, SMWW4_v1c07340, SMWW4_v1c07350, SMWW4_v1c34020, SMWW4_v1c35450, SMWW4_v1c46930, SMWW4_v1c46940, SMWW4_v1c41010, SMWW4_v1c41020, SMWW4_v1c07600, SMWW4_v1c37660, SMWW4_v1c10930, SMWW4_v1c10070, SMWW4_v1c02710, SMWW4_v1c47750, SMWW4_v1c10260, SMWW4_v1c41000, SMWW4_v1c46850, SMWW4_v1c47700